NP_bin_50_pep (JianfengLiu1/Biohydrogen_GEMs_iMeta): Threonine and Lysine Metabolism
Organism: an organism or community that the file does not name
11 reactions and 5 genes.
The model file names no subsystems; reactions are grouped by the subsystem or pathway that their identifiers have in BiGG, VMH, KEGG or MetaCyc, so a group may be only a fragment of its pathway.

1. Aspartate kinase (ASPK), EC 2.7.2.4
   L-Aspartate + ATP <=> 4-Phospho-L-aspartate + ADP  (cytosol)
   Genes: NP_bin_50_GM000726

2. L-allo-threonine dehydrogenase (ATHRDHr), EC 1.1.1.381
   L-Allo-threonine + NADP+ <=> L-2-Amino-3-oxobutanoate + H+ + NADPH  (cytosol)

3. Homoserine dehydrogenase (NADPH) (HSDy), EC 1.1.1.3
   L-Homoserine + NADP+ <=> L-Aspartate 4-semialdehyde + H+ + NADPH  (cytosol)
   Genes: NP_bin_50_GM000727

4. Dihydrodipicolinate synthase (DHDPS)
   L-Aspartate 4-semialdehyde + Pyruvate => 2,3-Dihydrodipicolinate + 2 H2O + H+  (cytosol)
   Genes: NP_bin_50_GM000038

5. Dihydrodipicolinate reductase (NADPH) (DHDPRy), EC 1.3.1.26
   2,3-Dihydrodipicolinate + H+ + NADPH => NADP+ + 2,3,4,5-Tetrahydrodipicolinate  (cytosol)

6. Tetrahydrodipicolinate succinylase (THDPS), EC 2.3.1.117
   H2O + Succinyl-CoA + 2,3,4,5-Tetrahydrodipicolinate => CoA + N-Succinyl-2-L-amino-6-oxoheptanedioate  (cytosol)

7. Succinyldiaminopimelate transaminase (SDPTA), EC 2.6.1.17
   2-Oxoglutarate + N-Succinyl-LL-2,6-diaminoheptanedioate <=> L-Glutamate + N-Succinyl-2-L-amino-6-oxoheptanedioate  (cytosol)

8. Succinyl-diaminopimelate desuccinylase (SDPDS), EC 3.5.1.18
   H2O + N-Succinyl-LL-2,6-diaminoheptanedioate => LL-2,6-Diaminoheptanedioate + Succinate  (cytosol)

9. Diaminopimelate epimerase (DAPE), EC 5.1.1.7
   LL-2,6-Diaminoheptanedioate <=> Meso-2,6-Diaminoheptanedioate  (cytosol)
   Genes: NP_bin_50_GM000408

10. Threonine aldolase (THRA), EC 4.1.2.48, 4.1.2.5
   L-Threonine => Acetaldehyde + Glycine  (cytosol)
   Genes: NP_bin_50_GM000498

11. L-allo-Threonine Aldolase (THRA2)
   L-Allo-threonine => Acetaldehyde + Glycine  (cytosol)
   Genes: NP_bin_50_GM000498